One subsystem of filtered-Reactions.tbl (DriesClose/Validation-PaRMMoSaHN), a genome-scale metabolic model of an organism or community that the file does not name: 4 reactions and 6 genes.

- L-Serine → Pyruvate + NH3 in the cytosol. L-serine ammonia-lyase (EC 4.3.1.19, 4.2.1.16), encoded by KDHFCO_09000 and KDHFCO_09005. KEGG R00220, R00223; MetaNetX MNXR104339.
- Phosphate + Propionyl-CoA ⇌ CoA + Propionyl phosphate in the cytosol. propanoyl-CoA:phosphate propanoyltransferase (EC 2.3.1.222), encoded by KDHFCO_04030. KEGG R00921; MetaNetX MNXR102416.
- L-Threonine → NH3 + 2-Oxobutyrate in the cytosol. L-threonine ammonia-lyase (2-oxobutanoate-forming) (EC 4.3.1.19, 4.2.1.16), encoded by KDHFCO_06675. KEGG R00996; MetaNetX MNXR104714.
- H+ + ATP + Isobutyrate ⇌ ADP + 2-Methylpropionyl phosphate in the cytosol. ATP:branched-chain-fatty-acid 1-phosphotransferase (EC 2.7.2.7, 2.7.2.1, 2.7.2.15, 2.7.2.14), encoded by KDHFCO_11885 or KDHFCO_11890. KEGG R04002; MetaNetX MNXR108581.

Genes: KDHFCO_09000, KDHFCO_09005, KDHFCO_04030, KDHFCO_06675, KDHFCO_11885, KDHFCO_11890

Subsystem: L-threonine degradation I